Glycerolipid metabolism in an organism or community that the file does not name
Subsystem of 1496.5988.PATRIC.KEGGprot.bhi (csbl/cdifficile_diet_interactions), a genome-scale metabolic model of an organism or community that the file does not name. It holds 7 reactions and 12 genes.
The model file names no subsystems; reactions are grouped by the subsystem or pathway that their identifiers have in BiGG, VMH, KEGG or MetaCyc, so a group may be only a fragment of its pathway.
The model names genes by KEGG entries, such as pob:LPB03_09055. These are probably homologs, not this organism's own genes.

- Glyceride + H2O ⇌ Glycerol + Carboxylic acid + H+ in the cytosol. Monoacylglycerol Acylhydrolase (EC 3.1.1.23, 3.1.1.79), encoded by pob:LPB03_09055.
- ATP + Glycerol ⇌ ADP + H+ + Glycerol-3-phosphate in the cytosol. ATP:glycerol 3-phosphotransferase (EC 2.7.1.30), encoded by cdc:CD196_1250.
- H2O + NAD + D-Glyceraldehyde → NADH + 2 H+ + Glycerate in the cytosol. D-Glyceraldehyde:Nad+ Oxidoreductase (EC 1.2.1.3), encoded by cdf:CD630_22060.
- Triglyceride + CoA ⇌ Acyl-CoA + 1,2-Diacyl-sn-glycerol in the cytosol. Acyl-Coa:1,2-Diacyl-Sn-Glycerol O-Acyltransferase (EC 2.3.1.20), encoded by sals:SLNWT_5536.
- 1,2-Diacyl-sn-glycerol + ATP ⇌ 1,2-diacyl-sn-glycerol 3-phosphate + ADP + H+ in the cytosol. ATP:1,2-diacylglycerol 3-phosphotransferase (EC 2.7.1.107), encoded by pdc:CDIF630_02283 or cdf:CD630_24390 or apr:Apre_0330.
- UDP-glucose + 1,2-Diacyl-sn-glycerol ⇌ Glcbeta1->3acyl2Gro + UDP in the cytosol. UDPglucose:1,2-diacylglycerol 3-D-glucosyltransferase (EC 2.4.1.157, 2.4.1.336), encoded by mpz:Marpi_0366 or tur:AT726_09390 or cdc:CD196_1208 or cdf:CD630_00190 or tnr:Thena_0183.
- UDP-glucose + Glcbeta1->3acyl2Gro ⇌ Diglucosyl-diacylglycerol + UDP in the cytosol. Diglucosyl diacylglycerol synthase (EC 2.4.1.-, 2.4.1.315), encoded by tur:AT726_09390 or cdc:CD196_1208 or cdf:CD630_00190.